One subsystem of Path2Models BMID000000141660, a genome-scale metabolic model of Staphylococcus aureus (strain COL): 4 reactions and 4 genes.
The model assigns no subsystems; reactions are grouped by the KEGG pathway of their KEGG reaction, so a group may be only a fragment of its pathway. Arrows are two-way because the pipeline did not curate directions.

1. octanoyl-[acp]:sulfur sulfurtransferase, EC 2.8.1.8
   2 5'-deoxyadenosine + 2 L-methionine zwitterion + Lipoyl-[acp] <-> 2 S-adenosyl-L-methionine + 2 a sulfur acceptor + octanoyl-[acyl-carrier protein]  (intracellular)
   Genes: SACOL0927

2. protein N6-(octanoyl)lysine:sulfur sulfurtransferase, EC 2.8.1.8
   2 5'-deoxyadenosine + 2 L-methionine zwitterion + a [lipoyl-carrier protein] N6-lipoyl-L-lysine <-> 2 S-adenosyl-L-methionine + Protein N6-(octanoyl)lysine + 2 a sulfur acceptor  (intracellular)
   Genes: SACOL0927

3. R07771, EC 2.7.7.63
   AMP + a [lipoyl-carrier protein] N6-lipoyl-L-lysine <-> lipoyl-AMP(1-) + apoprotein  (intracellular)
   Genes: SACOL0398 or SACOL1034 or SACOL1591

4. ATP:lipoate adenylyltransferase, EC 2.7.7.63
   H(+) + lipoate + ATP <-> diphosphate(3-) + lipoyl-AMP(1-)  (intracellular)
   Genes: SACOL0398 or SACOL1034 or SACOL1591

Subsystem: Lipoic acid metabolism